One subsystem of AGORA2 Yersinia enterocolitica subsp enterocolitica WA 314, a genome-scale metabolic model of Yersinia enterocolitica subsp enterocolitica WA 314, version 2.01: 22 reactions and 27 genes.

1. 1,4-beta-D-Glucan glucohydrolase, EC 3.2.1.21
   cellobiose + H2O → 2 D-glucose  (cytosol)
   Genes: YWA314_RS03635 or WP_005174956.1 or YWA314_RS08035 or YWA314_RS09605

2. beta-glucosidase (methyl-alpha-D-glucoside), EC 3.2.1.21
   H2O + alpha-Methyl-D-glucoside ⇌ D-glucose + methanol  (cytosol)
   Genes: YWA314_RS08035 or YWA314_RS09605 or YWA314_RS03635 or WP_005174956.1

3. beta-glucosidase, EC 3.2.1.21
   H2O + beta-Methylglucoside ⇌ D-glucose + methanol  (cytosol)
   Genes: YWA314_RS08035 or YWA314_RS09605 or YWA314_RS03635 or WP_005174956.1

4. Sucrose:sucrose 1F-beta-D-fructosyltransferase
   2 Sucrose ⇌ 1F-beta-D-Fructosylsucrose + D-glucose  (cytosol)
   Genes: YWA314_RS11025 or WP_005170939.1

5. beta-glucoside kinase, cellobiose kinase
   ATP + cellobiose → 6-Phospho-beta-D-glucosyl-(1,4)-D-glucose + ADP + H+  (cytosol)
   Genes: WP_005170679.1 or YWA314_RS11460

6. beta-fructofuranosidase, EC 3.2.1.26
   H2O + Sucrose 6-phosphate → D-Fructose + D-Glucose 6-phosphate  (cytosol)
   Genes: YWA314_RS20105

7. glycogen synthase (ADPGlc), EC 2.4.1.21
   ADP alpha-D-glucoside(2-) → ADP + Glycogen + H+  (cytosol)
   Genes: YWA314_RS04080

8. glycogen phosphorylase
   Glycogen + phosphate → D-Glucose 1-phosphate  (cytosol)
   Genes: (YWA314_RS04170 or WP_005174729.1) or (YWA314_RS04085 or WP_005174769.1)

9. 3 phospho D glyceroyl phosphate alpha D glucose 1 phosphate 6 phosphotransferase
   3-Phospho-D-glyceroyl phosphate + D-Glucose 1-phosphate ⇌ 3-Phospho-D-glycerate + Alpha-D-Glucose 1,6-bisphosphate  (cytosol)
   Genes: YWA314_RS01375 or WP_005175893.1

10. Glucose-1-phosphate cytidylyltransferase (EC 2.7.7.33)
   CTP + D-Glucose 1-phosphate + H+ ⇌ CDPglucose + Diphosphate  (cytosol)
   Genes: YWA314_RS17900 or WP_005167721.1

11. Maltodextrin phosphorylase (maltopentaose), EC 2.4.1.1
   maltopentaose + phosphate ⇌ D-Glucose 1-phosphate + Maltotetraose  (cytosol)
   Genes: WP_005174729.1 or YWA314_RS04170

12. Maltodextrin phosphorylase (maltohexaose), EC 2.4.1.1
   Maltohexaose + phosphate ⇌ D-Glucose 1-phosphate + maltopentaose  (cytosol)
   Genes: YWA314_RS04170 or WP_005174729.1

13. Maltodextrin phosphorylase (maltoheptaose), EC 2.4.1.1
   maltoheptaose + phosphate ⇌ D-Glucose 1-phosphate + Maltohexaose  (cytosol)
   Genes: WP_005174729.1 or YWA314_RS04170

14. Amylomaltase (maltohexaose), EC 2.4.1.25
   Maltose + Maltohexaose → D-glucose + maltoheptaose  (cytosol)
   Genes: YWA314_RS04165

15. Amylomaltase (maltopentaose), EC 2.4.1.25
   Maltose + maltopentaose → D-glucose + Maltohexaose  (cytosol)
   Genes: YWA314_RS04165

16. Amylomaltase (maltotetraose), EC 2.4.1.25
   Maltose + Maltotetraose → D-glucose + maltopentaose  (cytosol)
   Genes: YWA314_RS04165

17. maltose-6-phosphate hydrolase, EC 3.2.1.122
   H2O + Maltose 6-phosphate → D-Glucose 6-phosphate + D-glucose  (cytosol)
   Genes: YWA314_RS18420

18. maltose trehalose isomerase, EC 5.4.99.16
   Trehalose ⇌ Maltose  (cytosol)
   Genes: YWA314_RS12460 or WP_005170125.1

19. Amylomaltase (maltotriose), EC 2.4.1.25
   Maltose + maltotriose → D-glucose + Maltotetraose  (cytosol)
   Genes: YWA314_RS04165

20. Alpha-Glucosidase, EC 3.2.1.20
   H2O + Maltose → 2 D-glucose  (cytosol)
   Genes: (WP_005173432.1 or YWA314_RS07160) or YWA314_RS18315

21. trehalose-6-phosphate hydrolase, EC 3.2.1.93
   H2O + alpha,alpha-Trehalose 6-phosphate → D-Glucose 6-phosphate + D-glucose  (cytosol)
   Genes: YWA314_RS05495

22. UDPglucose Pyrophosphohydrolase, EC 3.6.1.45, 3.6.1.8, 3.6.1.9
   H2O + UDPglucose → D-Glucose 1-phosphate + 2 H+ + UMP  (cytosol)
   Genes: YWA314_RS17795

Subsystem: Starch and sucrose metabolism